One subsystem of NT5020 (franciscozorrilla/melanie_screen_GEMs), a genome-scale metabolic model of an organism or community that the file does not name: 10 reactions and 12 genes.
The model file names no subsystems; reactions are grouped by the subsystem or pathway that their identifiers have in BiGG, VMH, KEGG or MetaCyc, so a group may be only a fragment of its pathway.

reaction | equation | compartment | EC | gene rule | PMID
D-serine dehydrogenase | NADP+ + D-Serine ⇌ 2-Aminomalonate semialdehyde + H+ + NADPH | cytosol | - | NC_014370_1_788 | -
L-serine dehydrogenase | NADP+ + L-Serine ⇌ 2-Aminomalonate semialdehyde + H+ + NADPH | cytosol | 1.1.1.276 | NC_014370_1_788 | -
Glycerate kinase | ATP + (R)-Glycerate → D-Glycerate 2-phosphate + ADP + H+ | cytosol | 2.7.1.31 | NC_014370_1_835 | -
Phosphoglycerate dehydrogenase | 3-Phospho-D-glycerate + NAD+ → 3-Phosphohydroxypyruvate + H+ + NADH | cytosol | 1.1.1.95 | NC_014371_1_414 | -
Phosphoserine transaminase | 3-Phosphohydroxypyruvate + L-Glutamate → 2-Oxoglutarate + O-Phospho-L-serine | cytosol | 2.6.1.52 | NC_014371_1_415 | -
Phosphoserine phosphatase (L-serine) | H2O + O-Phospho-L-serine → Phosphate + L-Serine | cytosol | 3.1.3.3 | NC_014370_1_245 or NC_014370_1_615 | -
Glycine hydroxymethyltransferase, reversible | L-Serine + 5,6,7,8-Tetrahydrofolate ⇌ Glycine + H2O + 5,10-Methylenetetrahydrofolate | cytosol | 2.1.2.1 | NC_014370_1_629 | -
Glycine C-acetyltransferase | Acetyl-CoA + Glycine ⇌ L-2-Amino-3-oxobutanoate + CoA | cytosol | 2.3.1.37 | NC_014370_1_1236 or NC_014370_1_609 or NC_014371_1_682 | -
L-serine deaminase | L-Serine → Ammonium + Pyruvate | cytosol | 4.3.1.19 | NC_014370_1_801 | -
L-threonine dehydrogenase | NAD+ + L-Threonine → L-2-Amino-3-oxobutanoate + H+ + NADH | cytosol | 1.1.1.103 | NC_014371_1_819 | -

Genes: NC_014370_1_788, NC_014370_1_629, NC_014370_1_1236, NC_014370_1_609, NC_014371_1_682, NC_014370_1_835, NC_014371_1_414, NC_014371_1_415, NC_014370_1_245, NC_014370_1_615, NC_014370_1_801, NC_014371_1_819

Subsystem: Glycine and Serine Metabolism